GFM_TBepimetabat4163_SEED_model (celawson87/reverseEcology): Phenylalanine metabolism
Organism: an organism or community that the file does not name
3 reactions and 3 genes.
The model file names no subsystems; reactions are grouped by the subsystem or pathway that their identifiers have in BiGG, VMH, KEGG or MetaCyc, so a group may be only a fragment of its pathway.

1. L-Phenylalanine carboxy-lyase, EC 4.1.1.53
   H+ + L-Phenylalanine → Phenethylamine + CO2  (cytosol_0)
   Genes: kb|g.236066.CDS.543

2. (S)-3-hydroxyacyl-CoA:NAD+ oxidoreductase, EC 1.1.1.35
   NAD + (3S)-3-Hydroxyadipyl-CoA ⇌ H+ + NADH + 3-Oxoadipyl-CoA  (cytosol_0)
   Genes: unknown gene and kb|g.236066.CDS.485

3. L-Phenylalanine:2-oxoglutarate aminotransferase, EC 2.6.1.58
   L-Phenylalanine + 2-Oxoglutarate ⇌ Phenylpyruvate + L-Glutamate  (cytosol_0)
   Genes: kb|g.236066.CDS.237 and unknown gene

Genes: kb|g.236066.CDS.543, kb|g.236066.CDS.485, kb|g.236066.CDS.237